A KEGG organism pathway
Organism: Yersinia pestis A1122 (Prokaryotes > Bacteria > Enterobacteria > Yersinia)
Projected from a reference pathway through KEGG orthologs, so not all of it need apply to this organism.

Reaction sequence 1
1) Acetyl-CoA + Oxaloacetate <=> Citrate. Citrate + CoA <=> Acetyl-CoA + H2O + Oxaloacetate (R00351, EC 2.3.3.1). Catalysed by citrate synthase: gltA (A1122_19395).
2) Citrate <=> cis-Aconitate. Citrate <=> cis-Aconitate + H2O (R01325, EC 4.2.1.3). Catalysed by aconitate hydratase: A1122_15040; aconitate hydratase 2 / 2-methylisocitrate dehydratase: A1122_08830.
3) cis-Aconitate <=> Isocitrate. Isocitrate <=> cis-Aconitate + H2O (R01900, EC 4.2.1.3). Catalysed by aconitate hydratase: A1122_15040; aconitate hydratase 2 / 2-methylisocitrate dehydratase: A1122_08830.
4) Isocitrate => Glyoxylate. Isocitrate <=> Succinate + Glyoxylate (R00479, EC 4.1.3.1). Catalysed by isocitrate/methylisocitrate lyase: A1122_07230.
5) Acetyl-CoA + Glyoxylate <=> (S)-Malate. (S)-Malate + CoA <=> Acetyl-CoA + H2O + Glyoxylate (R00472, EC 2.3.3.9). Catalysed by malate synthase: A1122_07225.
6) (S)-Malate <=> Oxaloacetate. (S)-Malate + NAD+ <=> Oxaloacetate + NADH + H+ (R00342, EC 1.1.1.37). Catalysed by malate dehydrogenase: A1122_08320.

Further reactions
- 2-Phosphoglycolate => Glycolate. 2-Phosphoglycolate + H2O <=> Glycolate + Orthophosphate (R01334, EC 3.1.3.18). Catalysed by phosphoglycolate phosphatase: A1122_04365.
- Hydrogen peroxide => Oxygen. 2 Hydrogen peroxide <=> Oxygen + 2 H2O (R00009, EC 1.11.1.6). Catalysed by catalase: A1122_19925.
- Glycine => L-Serine. 5,10-Methylenetetrahydrofolate + Glycine + H2O <=> Tetrahydrofolate + L-Serine (R00945, EC 2.1.2.1). Catalysed by glycine hydroxymethyltransferase: glyA (A1122_11855).
- Hydroxypyruvate => D-Glycerate. D-Glycerate + NAD+ <=> Hydroxypyruvate + NADH + H+ (R01388, EC 1.1.1.81). Catalysed by glyoxylate/hydroxypyruvate/2-ketogluconate reductase: A1122_05425.
- Hydroxypyruvate => D-Glycerate. D-Glycerate + NADP+ <=> Hydroxypyruvate + NADPH + H+ (R01392, EC 1.1.1.79, 1.1.1.81). Catalysed by glyoxylate/hydroxypyruvate/2-ketogluconate reductase: A1122_05425.
- Glycine => Ammonia. Glycine + Tetrahydrofolate + NAD+ <=> 5,10-Methylenetetrahydrofolate + Ammonia + CO2 + NADH + H+ (R01221, EC 1.4.1.27). Catalysed by glycine cleavage system P protein (glycine dehydrogenase): A1122_00490; dihydrolipoyl dehydrogenase: A1122_06225, A1122_08815; glycine cleavage system T protein (aminomethyltransferase): gcvT (A1122_00480); glycine cleavage system H protein: A1122_00485.
- Formate <=> CO2. Formate + NAD+ <=> H+ + CO2 + NADH (R00519, EC 1.17.1.9). Catalysed by formate dehydrogenase major subunit: A1122_05525, A1122_05530; formate dehydrogenase iron-sulfur subunit: A1122_05535; formate dehydrogenase subunit gamma: A1122_05540.
- Glycolate <=> Glyoxylate. Glycolate + NADP+ <=> Glyoxylate + NADPH + H+ (R00465, EC 1.1.1.79). Catalysed by glyoxylate/hydroxypyruvate/2-ketogluconate reductase: A1122_05425.
- L-Glutamate => L-Glutamine. ATP + L-Glutamate + Ammonia <=> ADP + Orthophosphate + L-Glutamine (R00253, EC 6.3.1.2). Catalysed by glutamine synthetase: glnA (A1122_05030).
- D-Glycerate => 2-Phospho-D-glycerate. D-Glycerate + ATP <=> 2-Phospho-D-glycerate + ADP (R08572, EC 2.7.1.165). Catalysed by glycerate 2-kinase: A1122_05920.
- Acetate => Acetyl-CoA. ATP + Acetate + CoA <=> AMP + Diphosphate + Acetyl-CoA (R00235, EC 6.2.1.1). Catalysed by acetyl-CoA synthetase: A1122_03880.
- 4-Hydroxy-2-oxoglutarate <=> Pyruvate + Glyoxylate (R00470, EC 4.1.3.42). Catalysed by 2-dehydro-3-deoxyphosphogluconate aldolase / (4S)-4-hydroxy-2-oxoglutarate aldolase: A1122_15815.
- N-Formylderivatives => Formate. N-Formyl-L-glutamate + H2O <=> Formate + L-Glutamate (R00525, EC 3.5.1.68). Catalysed by N-formylglutamate deformylase: A1122_16330.
- N-Formylderivatives => Formate. 10-Formyltetrahydrofolate + H2O <=> Formate + Tetrahydrofolate (R00944, EC 3.5.1.10). Catalysed by formyltetrahydrofolate deformylase: purU (A1122_15295).
- meso-Tartaric acid <=> 2-Hydroxy-3-oxosuccinate. meso-Tartaric acid + NAD+ <=> 2-Hydroxy-3-oxosuccinate + NADH + H+ (R02545, EC 1.1.1.93). Catalysed by tartrate dehydrogenase/decarboxylase / D-malate dehydrogenase: A1122_13655.
- (R,R)-Tartaric acid <=> 2-Hydroxy-3-oxosuccinate. (R,R)-Tartaric acid + NAD+ <=> 2-Hydroxy-3-oxosuccinate + NADH + H+ (R06180, EC 1.1.1.93). Catalysed by tartrate dehydrogenase/decarboxylase / D-malate dehydrogenase: A1122_13655.

The pathway described above: Glyoxylate and dicarboxylate metabolism - Yersinia pestis A1122
KEGG pathway ypt00630
Class: Metabolism > Carbohydrate metabolism

Modules complete in this genome
- Glyoxylate cycle (M00012)
- Glycine cleavage system (M00621)
